Pyrimidine synthesis in Clostridiales sp. 1_7_47FAA
Subsystem of AGORA 1.03 Clostridiales sp. 1_7_47FAA, a genome-scale metabolic model of Clostridiales sp. 1_7_47FAA. It holds 15 reactions and 19 genes.

reaction | equation | compartment | EC | gene rule | PMID
CBPS: Carbamoyl-Phosphate Synthase (Glutamine-Hydrolysing) | 2 ATP + L-glutamine + H2O + Bicarbonate => 2 ADP + Carbamoyl phosphate + L-glutamate(1-) + 2 H+ + phosphate | cytosol | 6.3.5.5 | 457421.5.peg.293 and 457421.5.peg.294 | -
ASPCT: aspartate carbamoyltransferase | L-aspartate(1-) + Carbamoyl phosphate => N-Carbamoyl-L-aspartate + H+ + phosphate | cytosol | 2.1.3.2 | 457421.5.peg.1594 | -
DHORTS: Dihydroorotase | (S)-dihydroorotate + H2O <=> N-Carbamoyl-L-aspartate + H+ | cytosol | 3.5.2.3 | 457421.5.peg.4310 or 457421.5.peg.4497 | -
CTPS2: CTP Synthase (Glutamine) | ATP + L-glutamine + H2O + UTP => ADP + CTP + L-glutamate(1-) + 2 H+ + phosphate | cytosol | 6.3.4.2 | 457421.5.peg.357 | -
DHORD2: dihydoorotic acid dehydrogenase (quinone8) | (S)-dihydroorotate + Ubiquinone-8 => Orotate + Ubiquinol-8 | cytosol | - | (457421.5.peg.2532 and 457421.5.peg.2533) or (457421.5.peg.2533 and 457421.5.peg.4643) | -
OROTPT: Orotidine-5-phosphate pyrophosphate phosphoribosyltransferase | Orotate + 5-Phospho-alpha-D-ribose 1-diphosphate => Orotidine 5-phosphate + Diphosphate | cytosol | - | 457421.5.peg.2530 | -
OMPDC: Orotidine-5-Phosphate Decarboxylase | H+ + Orotidine 5-phosphate => CO2 + UMP | cytosol | 4.1.1.23 | 457421.5.peg.2534 | -
DHORD5: dihydroorotic acid (menaquinone-8) | (S)-dihydroorotate + Menaquinone 8 => Menaquinol 8 + Orotate | cytosol | - | (457421.5.peg.2532 and 457421.5.peg.2533) or 457421.5.peg.4643 | -
DHORDfum: Fumarate dependent DHORD | (S)-dihydroorotate + Fumarate => Orotate + Succinate | cytosol | 1.3.98.1 | - | -
DHORDi: (S)-Dihydroorotateoxygen oxidoreductase | (S)-dihydroorotate + O2 => Hydrogen peroxide + Orotate | cytosol | 1.3.99.11 | (457421.5.peg.2532 and 457421.5.peg.2533) or (457421.5.peg.2533 and 457421.5.peg.4643) | -
URIK1: Uridine Kinase (ATP:Uridine) | ATP + Uridine => ADP + H+ + UMP | cytosol | 2.7.1.213, 2.7.1.48 | 457421.5.peg.2058 | -
URIK2: uridine kinase (GTP:Uridine) | GTP + Uridine => GDP + H+ + UMP | cytosol | 2.7.1.48 | 457421.5.peg.2058 | -
URIK3: Urik3 | ITP(3-) + Uridine => H+ + IDP(3-) + UMP | cytosol | 2.7.1.48 | 457421.5.peg.2058 | -
URIK9: uridine kinase (dTTP:Uridine) | dTTP + Uridine => dTDP + H+ + UMP | cytosol | - | - | -
YUMPS: yUMP synthetase | alpha-D-Ribose 5-phosphate + uracil <=> H2O + Pseudouridine 5-phosphate | cytosol | - | (457421.5.peg.3320 and 457421.5.peg.5457) or (457421.5.peg.3320 and 457421.5.peg.5664) or (457421.5.peg.4868 and 457421.5.peg.5150 and 457421.5.peg.5154) or (457421.5.peg.5150 and 457421.5.peg.5154 and 457421.5.peg.5316) | -

Genes: 457421.5.peg.1594, 457421.5.peg.293, 457421.5.peg.294, 457421.5.peg.357, 457421.5.peg.2532, 457421.5.peg.2533, 457421.5.peg.4643, 457421.5.peg.4310, 457421.5.peg.4497, 457421.5.peg.2534, 457421.5.peg.2530, 457421.5.peg.2058, 457421.5.peg.3320, 457421.5.peg.5457, 457421.5.peg.5664, 457421.5.peg.4868, 457421.5.peg.5150, 457421.5.peg.5154, 457421.5.peg.5316